# Nitrogen metabolism - Burkholderia cenocepacia J2315
KEGG pathway bcj00910
Organism: Burkholderia cenocepacia J2315 (Prokaryotes > Bacteria > Betaproteobacteria > Burkholderia)
Derived from the reference map by orthology, which does not show that the pathway is active here.
Class: Metabolism > Energy metabolism

The biological process of the nitrogen cycle is a complex interplay among different microorganisms catalyzing different reactions, where nitrogen is found in various oxidation states ranging from +5 in nitrate to -3 in ammonia. The core nitrogen cycle involves four reduction pathways and two oxidation pathways. Nitrogen fixation is the process of reducing atmospheric molecular nitrogen to ammonia, a biologically useful reduced form incorporated into amino acids and other vital compounds. The ability of fixing atmospheric nitrogen by the nitrogenase enzyme complex is present in restricted prokaryotes (diazotrophs). The other reduction pathways are assimilatory nitrate reduction and dissimilatory nitrate reduction both for conversion to ammonia, and denitrification. Denitrification is a respiration in which nitrate or nitrite is reduced as a terminal electron acceptor under low oxygen or anoxic conditions, producing gaseous nitrogen compounds (N2, NO and N2O) to the atmosphere. The two oxidation pathways are nitrification and anaerobic ammonium oxidation (anammox). Nitrification is the oxidation of ammonia (NH3) with oxygen into nitrite followed by the oxidation of nitrite into nitrate. The first step is performed by ammonia-oxidizing microorganisms (e.g., Nitrosomonas and Nitrosococcus) and the second step by nitrite-oxidizing microorganisms (e.g., Nitrobacter). Anammox is a biochemical process of oxidizing ammonium (NH4+) into dinitrogen gas (N2) using nitrite as an electron acceptor. It occurs in the anammoxosome, a membrane bound compartment inside the cytoplasm, of anammox bacteria (e.g., Planctomycetes).

## Reactions
- Nitrite => Ammonia. Ammonia + 3 NAD+ + 2 H2O <=> Nitrite + 3 NADH + 3 H+ (R00787, EC 1.7.1.15). Catalysed by nitrite reductase (NADH) large subunit: nirB (BCAM1685); nitrite reductase (NADH) small subunit: BCAM1684.
- Ammonia => L-Glutamine. ATP + L-Glutamate + Ammonia <=> ADP + Orthophosphate + L-Glutamine (R00253, EC 6.3.1.2). Catalysed by glutamine synthetase: BCAL0600, glnA (BCAL2224), BCAL2238, puuA (BCAM2094).
- L-Glutamate <=> Ammonia. L-Glutamate + NAD+ + H2O <=> 2-Oxoglutarate + Ammonia + NADH + H+ (R00243, EC 1.4.1.2, 1.4.1.3). Catalysed by glutamate dehydrogenase (NAD(P)+): BCAL3359; glutamate dehydrogenase: BCAM1822.
- L-Glutamate <=> Ammonia. L-Glutamate + NADP+ + H2O <=> 2-Oxoglutarate + Ammonia + NADPH + H+ (R00248, EC 1.4.1.13, 1.4.1.3). Catalysed by glutamate dehydrogenase (NAD(P)+): BCAL3359; glutamate synthase (NADPH) large chain: glt1 (BCAL0289); glutamate synthase (NADPH) small chain: glt2 (BCAL0290).
- L-Glutamine => L-Glutamate. 2 L-Glutamate + NADP+ <=> L-Glutamine + 2-Oxoglutarate + NADPH + H+ (R00114, EC 1.4.1.13). Catalysed by glutamate synthase (NADPH) large chain: glt1; glutamate synthase (NADPH) small chain: glt2.
- CO2 => HCO3-. HCO3- + H+ <=> CO2 + H2O (R10092, EC 4.2.1.1). Catalysed by carbonic anhydrase: BCAL0671, BCAL2352, cynT (BCAM0400); carbonic anhydrase: BCAL2175.
- HCO3- + Cyanate => Carbamate. Cyanate + H+ + HCO3- <=> CO2 + Carbamate (R03546, EC 4.2.1.104). Catalysed by cyanate lyase: cynS (BCAM0401).
- 2-Nitropropane => Nitrite. Ethylnitronate + Oxygen + Reduced FMN <=> Acetaldehyde + Nitrite + FMN + H2O (R00025, EC 1.13.12.16). Catalysed by nitronate monooxygenase: BCAL0150, BCAL0626, BCAL1759, BCAL1830, BCAM2815.
- Nitrile => Ammonia. Nitrile + 2 H2O <=> Carboxylate + Ammonia (R00540, EC 3.5.5.1). Catalysed by nitrilase: BCAL2585, BCAL3323.

## Other genes on the map
- BCAM1686: putative nitrate transporter [K02575]
